A KEGG organism pathway
Organism: Salinispora tropica (Prokaryotes > Bacteria > Actinomycetota > Salinispora)
Derived from the reference map by orthology, which does not show that the pathway is active here.

[Reaction sequence 1 (genes listed for only part of it)]
1) Sulfate => Adenylyl sulfate. ATP + Sulfate <=> Diphosphate + Adenylyl sulfate (R00529, EC 2.7.7.4). Catalysed by sulfate adenylyltransferase subunit 1: Strop_0794; sulfate adenylyltransferase subunit 2: Strop_0793; sulfate adenylyltransferase: Strop_3792.
2) Adenylyl sulfate => 3'-Phosphoadenylyl sulfate. Reaction R00509. No gene is listed for this step.
3) 3'-Phosphoadenylyl sulfate => Sulfite. Thioredoxin + 3'-Phosphoadenylyl sulfate <=> Thioredoxin disulfide + Sulfite + Adenosine 3',5'-bisphosphate (R02021, EC 1.8.4.8). Catalysed by phosphoadenosine phosphosulfate reductase: Strop_3703.
4) Sulfite => Hydrogen sulfide. Hydrogen sulfide + 6 Oxidized ferredoxin + 3 H2O <=> Sulfite + 6 Reduced ferredoxin + 6 H+ (R00859, EC 1.8.7.1). Catalysed by sulfite reductase (ferredoxin): Strop_3704.

[Further reactions]
Hydrogen sulfide => L-Cysteine. O-Acetyl-L-serine + Hydrogen sulfide <=> L-Cysteine + Acetate (R00897, EC 2.5.1.47). Catalysed by cysteine synthase: Strop_4089.

[Other genes on the map]
Strop_2102: thiosulfate dehydrogenase (quinone) large subunit [K16937; EC 1.8.5.2]

Name of this pathway: Sulfur cycle - Salinispora tropica
KEGG pathway stp01320
Class: Pathway map
